Rhodopseudomonas_palustris_CGA009 (jacksoncomes/CGA009_PHA_Modeling): Oxidative phosphorylation
Organism: Rhodopseudomonas palustris CGA009
7 reactions and 45 genes.

1. ubiquinol-cytochrome c reductase, iron-sulfur protein, EC 1.10.2.2
   2 Ferricytochromec [cytosol] + 2 H [cytosol] + Ubiquinol [cytosol] <=> 2 Ferrocytochromec [cytosol] + 4 H [periplasm] + Ubiquinone-8 [cytosol]
   Genes: (RPA1016) or (RPA1192) or (RPA1193)

2. ATP synthase (four protons for one ATP), EC 3.6.3.14
   ADP [cytosol] + 4 H [periplasm] + Orthophosphate [cytosol] <=> ATP [cytosol] + 3 H [cytosol] + H2O [cytosol]
   Genes: RPA0175 and RPA0176 and RPA0177 and RPA0178 and RPA0179 and RPA0843 and RPA0844 and RPA0845 and RPA0846 and RPA0847

3. membrane-bound proton-translocating pyrophosphatase, EC 3.6.1.1
   H2O [cytosol] + Diphosphate [cytosol] => H [periplasm] + 2 Orthophosphate [cytosol]
   Genes: RPA2731

4. NADH dehydrogenase (ubiquinone-8  4 protons), EC 1.6.5.3
   4.5 H [cytosol] + NADH [cytosol] + Ubiquinone-8 [cytosol] <=> 3.5 H [periplasm] + NAD [cytosol] + Ubiquinol [cytosol]
   Genes: (RPA2937 and RPA2938 and RPA2939 and RPA2940 and RPA2941 and RPA2942 and RPA2943 and RPA2944 and RPA2945 and RPA2947 and RPA2949 and RPA2950 and RPA2951 and RPA2952) or (RPA4252 and RPA4254 and RPA4255 and RPA4256 and RPA4257 and RPA4258 and RPA4259 and RPA4260 and RPA4261 and RPA4262 and RPA4263 and RPA4264)

5. Pyrophosphate phosphohydrolase (soluble), EC 3.6.1.1
   H2O + Diphosphate => H + 2 Orthophosphate  (cytosol)
   Genes: RPA0411

6. succinate dehyrdogenase, EC 1.3.5.4
   FADH2 + Ubiquinone-8 => FAD + Ubiquinol  (cytosol)
   Genes: RPA0216 and RPA0217 and RPA0218 and RPA0219

7. cytochrome oxidase bo3 (ubiquinol-8 2.5 protons), EC 1.10.2.2
   2.5 H [cytosol] + 0.5 Oxygen [cytosol] + Ubiquinol [cytosol] => H2O [cytosol] + 2.5 H [periplasm] + Ubiquinone-8 [cytosol]
   Genes: (RPA1016) or (RPA1192) or (RPA1193)

Genes: RPA1016, RPA1192, RPA1193, RPA0175, RPA0176, RPA0177, RPA0178, RPA0179, RPA0843, RPA0844, RPA0845, RPA0846, RPA0847, RPA2731, RPA2937, RPA2938, RPA2939, RPA2940, RPA2941, RPA2942, RPA2943, RPA2944, RPA2945, RPA2947, RPA2949, RPA2950, RPA2951, RPA2952, RPA4252, RPA4254, RPA4255, RPA4256, RPA4257, RPA4258, RPA4259, RPA4260, RPA4261, RPA4262, RPA4263, RPA4264, RPA0411, RPA0216, RPA0217, RPA0218, RPA0219